bin_017 (David-Lee86/min-com-choc): L-proline degradation I
Organism: an organism or community that the file does not name
3 reactions and 4 genes.

reaction | equation | compartment | EC | gene rule | PMID
RXN-14903 | an electron-transfer quinone + L-proline → an electron-transfer quinol + H+ + (S)-1-pyrroline-5-carboxylate | cytosol | - | (bin_017_contig6_36006_36545_+) or (bin_017_contig6_36634_37941_+) or (bin_017_contig6_38512_39357_+) or (bin_017_contig6_37989_38492_+) | -
SPONTPRO-RXN: L-glutamate 5-semialdehyde dehydratase (spontaneous) | H+ + H2O + (S)-1-pyrroline-5-carboxylate ⇌ L-glutamate-5-semialdehyde | cytosol | - | - | -
RXN-14116: L-Glutamate 5-semialdehyde:NAD+ oxidoreductase | L-glutamate-5-semialdehyde + H2O + NAD+ → L-glutamate + NADH + 2 H+ | cytosol | - | (bin_017_contig6_36006_36545_+) or (bin_017_contig6_36634_37941_+) or (bin_017_contig6_38512_39357_+) or (bin_017_contig6_37989_38492_+) | -